A KEGG organism pathway
Organism: Francisella sp. LA112445 (Prokaryotes > Bacteria > other Gammaproteobacteria > Francisella)
Derived from the reference map by orthology, which does not show that the pathway is active here.

[Reaction sequence 1]
Step 1: UMP <=> UDP. ATP + UMP <=> ADP + UDP (R00158, EC 2.7.4.22). Catalysed by uridylate kinase: FIP56_01145.
Step 2: UDP <=> UTP. ATP + UDP <=> ADP + UTP (R00156, EC 2.7.4.6). Catalysed by nucleoside-diphosphate kinase: FIP56_01405.
Step 3: UTP => CTP. ATP + UTP + Ammonia <=> ADP + Orthophosphate + CTP (R00571, EC 6.3.4.2). Catalysed by CTP synthase: FIP56_01400. Alternatively: ATP + UTP + L-Glutamine + H2O <=> ADP + Orthophosphate + CTP + L-Glutamate (R00573, EC 6.3.4.2). Catalysed by CTP synthase: FIP56_01400.
Step 4: CTP <=> CDP. ATP + CDP <=> ADP + CTP (R00570, EC 2.7.4.6). Catalysed by nucleoside-diphosphate kinase: FIP56_01405.

[Reaction sequence 2]
Step 1: Pantothenate => D-4'-Phosphopantothenate. ATP + Pantothenate <=> ADP + D-4'-Phosphopantothenate (R03018, EC 2.7.1.33). Catalysed by type III pantothenate kinase: FIP56_07555, FIP56_09145.
Step 2: D-4'-Phosphopantothenate => (R)-4'-Phosphopantothenoyl-L-cysteine. CTP + D-4'-Phosphopantothenate + L-Cysteine <=> CMP + Diphosphate + (R)-4'-Phosphopantothenoyl-L-cysteine (R04231, EC 6.3.2.5). Catalysed by phosphopantothenoylcysteine decarboxylase / phosphopantothenate---cysteine ligase: coaBC (FIP56_04945).
Step 3: (R)-4'-Phosphopantothenoyl-L-cysteine => Pantetheine 4'-phosphate. (R)-4'-Phosphopantothenoyl-L-cysteine <=> Pantetheine 4'-phosphate + CO2 (R03269, EC 4.1.1.36). Catalysed by phosphopantothenoylcysteine decarboxylase / phosphopantothenate---cysteine ligase: coaBC.
Step 4: Pantetheine 4'-phosphate => Dephospho-CoA. ATP + Pantetheine 4'-phosphate <=> Diphosphate + Dephospho-CoA (R03035, EC 2.7.7.3). Catalysed by pantetheine-phosphate adenylyltransferase: coaD (FIP56_04105).
Step 5: Dephospho-CoA => CoA. ATP + Dephospho-CoA <=> ADP + CoA (R00130, EC 2.7.1.24). Catalysed by dephospho-CoA kinase: FIP56_08530.

[Reaction sequence 3]
Step 1: Pimeloyl-[acyl-carrier protein] => 8-Amino-7-oxononanoate. Pimeloyl-[acyl-carrier protein] + L-Alanine <=> 8-Amino-7-oxononanoate + Acyl-carrier protein + CO2 (R10124, EC 2.3.1.47). Catalysed by 8-amino-7-oxononanoate synthase: FIP56_05180.
Step 2: New starting compound: Pimeloyl-CoA => 8-Amino-7-oxononanoate. Pimeloyl-CoA + L-Alanine <=> 8-Amino-7-oxononanoate + CoA + CO2 (R03210, EC 2.3.1.47). Catalysed by 8-amino-7-oxononanoate synthase: FIP56_05180.
Step 3: 8-Amino-7-oxononanoate => 7,8-Diaminononanoate. S-Adenosyl-L-methionine + 8-Amino-7-oxononanoate <=> S-Adenosyl-4-methylthio-2-oxobutanoate + 7,8-Diaminononanoate (R03231, EC 2.6.1.62). Catalysed by adenosylmethionine---8-amino-7-oxononanoate aminotransferase: bioA (FIP56_05190).
Step 4: 7,8-Diaminononanoate => Dethiobiotin. ATP + 7,8-Diaminononanoate + CO2 <=> ADP + Orthophosphate + Dethiobiotin (R03182, EC 6.3.3.3). Catalysed by dethiobiotin synthetase: bioD (FIP56_05170).
Step 5: Dethiobiotin => Biotin. Dethiobiotin + Sulfur donor + 2 S-Adenosyl-L-methionine + 2 e- + 2 H+ <=> Biotin + 2 L-Methionine + 2 5'-Deoxyadenosine (R01078, EC 2.8.1.6). Catalysed by biotin synthase: bioB (FIP56_05185).

[Reaction sequence 4]
Step 1: IMP => N6-(1,2-Dicarboxyethyl)-AMP. GTP + IMP + L-Aspartate <=> GDP + Orthophosphate + N6-(1,2-Dicarboxyethyl)-AMP (R01135, EC 6.3.4.4). Catalysed by adenylosuccinate synthase: FIP56_00850.
Step 2: N6-(1,2-Dicarboxyethyl)-AMP => AMP. N6-(1,2-Dicarboxyethyl)-AMP <=> Fumarate + AMP (R01083, EC 4.3.2.2). Catalysed by adenylosuccinate lyase: FIP56_09640.
Step 3: AMP => ADP. ATP + AMP <=> 2 ADP (R00127, EC 2.7.4.3). Catalysed by adenylate kinase: FIP56_04880.
Step 4: ADP => ATP. ATP + NDP <=> ADP + Nucleoside triphosphate (R00331, EC 2.7.4.6). Catalysed by nucleoside-diphosphate kinase: FIP56_01405.

[Reaction sequence 5]
Step 1: Octanoyl-[acp] => [Lipoyl-carrier protein E2]-N6-octanoyl-L-lysine. Octanoyl-[acp] + Lipoyl-carrier protein E2 <=> [Lipoyl-carrier protein E2]-N6-octanoyl-L-lysine + Acyl-carrier protein (R12427, EC 2.3.1.181). Catalysed by lipoyl(octanoyl) transferase: lipB (FIP56_05935).
Step 2: [Lipoyl-carrier protein E2]-N6-octanoyl-L-lysine => Enzyme N6-(dihydrolipoyl)lysine. [Lipoyl-carrier protein E2]-N6-octanoyl-L-lysine + [Fe-S] cluster scaffold protein carrying a [4Fe-4S]2+ cluster + 2 S-Adenosyl-L-methionine + 2 Reduced [2Fe-2S] ferredoxin + 8 H+ <=> Enzyme N6-(dihydrolipoyl)lysine + [Fe-S] cluster scaffold protein + 2 Hydrogen sulfide + 4 Fe2+ + 2 L-Methionine + 2 5'-Deoxyadenosine + 2 Oxidized [2Fe-2S] ferredoxin (R12423, EC 2.8.1.8). Catalysed by lipoyl synthase: lipA (FIP56_04445).
Step 3: From the substrate of step 1: Octanoyl-[acp] => [Glycine cleavage system H]-N6-octanoyl-L-lysine. Octanoyl-[acp] + Glycine cleavage system H <=> [Glycine cleavage system H]-N6-octanoyl-L-lysine + Acyl-carrier protein (R12428, EC 2.3.1.181). Catalysed by lipoyl(octanoyl) transferase: lipB.
Step 4: [Glycine cleavage system H]-N6-octanoyl-L-lysine => Dihydrolipoylprotein. [Glycine cleavage system H]-N6-octanoyl-L-lysine + [Fe-S] cluster scaffold protein carrying a [4Fe-4S]2+ cluster + 2 S-Adenosyl-L-methionine + 2 Reduced [2Fe-2S] ferredoxin + 8 H+ <=> Dihydrolipoylprotein + [Fe-S] cluster scaffold protein + 2 Hydrogen sulfide + 4 Fe2+ + 2 L-Methionine + 2 5'-Deoxyadenosine + 2 Oxidized [2Fe-2S] ferredoxin (R12424, EC 2.8.1.8). Catalysed by lipoyl synthase: lipA.

[Reaction sequence 6]
Step 1: L-Glutamate => gamma-L-Glutamyl-L-cysteine. ATP + L-Glutamate + L-Cysteine <=> ADP + Orthophosphate + gamma-L-Glutamyl-L-cysteine (R00894, EC 6.3.2.2). Catalysed by glutamate---cysteine ligase: gshA (FIP56_01435).
Step 2: gamma-L-Glutamyl-L-cysteine => Glutathione. ATP + gamma-L-Glutamyl-L-cysteine + Glycine <=> ADP + Orthophosphate + Glutathione (R00497, EC 6.3.2.3). Catalysed by glutathione synthase: gshB (FIP56_05455).

[Reaction sequence 7 (genes listed for only part of it)]
Step 1: L-Glutamate => L-Glutamyl-tRNA(Glu). tRNA(Glu) + L-Glutamate + ATP <=> L-Glutamyl-tRNA(Glu) + Diphosphate + AMP (R05578, EC 6.1.1.17). Catalysed by glutamyl-tRNA synthetase: gltX (FIP56_01090).
Step 2: L-Glutamyl-tRNA(Glu) => (S)-4-Amino-5-oxopentanoate. L-Glutamyl-tRNA(Glu) + NADPH + H+ <=> (S)-4-Amino-5-oxopentanoate + tRNA(Glu) + NADP+ (R04109, EC 1.2.1.70). Catalysed by glutamyl-tRNA reductase: FIP56_08850.
Step 3: (S)-4-Amino-5-oxopentanoate => 5-Aminolevulinate. 5-Aminolevulinate <=> (S)-4-Amino-5-oxopentanoate (R02272, EC 5.4.3.8). Catalysed by glutamate-1-semialdehyde 2,1-aminomutase: hemL (FIP56_05465).
Step 4: 5-Aminolevulinate => Porphobilinogen. 2 5-Aminolevulinate <=> Porphobilinogen + 2 H2O (R00036, EC 4.2.1.24). Catalysed by porphobilinogen synthase: hemB (FIP56_07965).
Step 5: Porphobilinogen => Hydroxymethylbilane. 4 Porphobilinogen + H2O <=> Hydroxymethylbilane + 4 Ammonia (R00084, EC 2.5.1.61). Catalysed by hydroxymethylbilane synthase: hemC (FIP56_00630).
Step 6: Hydroxymethylbilane => Uroporphyrinogen III. Hydroxymethylbilane <=> Uroporphyrinogen III + H2O (R03165, EC 4.2.1.75). Catalysed by uroporphyrinogen-III synthase: FIP56_07780.
Step 7: Uroporphyrinogen III => Coproporphyrinogen III. Uroporphyrinogen III <=> Coproporphyrinogen III + 4 CO2 (R03197, EC 4.1.1.37). Catalysed by uroporphyrinogen decarboxylase: FIP56_09465.
Step 8: Coproporphyrinogen III => Protoporphyrinogen IX. Coproporphyrinogen III + Oxygen <=> Protoporphyrinogen IX + 2 CO2 + 2 H2O (R03220, EC 1.3.3.3). Catalysed by coproporphyrinogen III oxidase: hemF (FIP56_06070).
Step 9: Protoporphyrinogen IX => Protoporphyrin. Reaction R03222 or R09489 or R12605. No gene is listed for this step.
Step 10: Protoporphyrin => Heme. Protoporphyrin + Fe2+ <=> Heme + 2 H+ (R00310, EC 4.98.1.1). Catalysed by protoporphyrin/coproporphyrin ferrochelatase: FIP56_04975.

[Reaction sequence 8 (genes listed for only part of it)]
Step 1: Malonyl-[acyl-carrier protein] => Malonyl-[acp] methyl ester. S-Adenosyl-L-methionine + Malonyl-[acyl-carrier protein] <=> S-Adenosyl-L-homocysteine + Malonyl-[acp] methyl ester (R09543, EC 2.1.1.197). Catalysed by malonyl-CoA O-methyltransferase: FIP56_02295, FIP56_05175.
Step 2: Malonyl-[acp] methyl ester => 3-Ketoglutaryl-[acp] methyl ester. Malonyl-[acp] methyl ester + Malonyl-[acyl-carrier protein] <=> 3-Ketoglutaryl-[acp] methyl ester + CO2 + Acyl-carrier protein (R10115, EC 2.3.1.179). Catalysed by 3-oxoacyl-[acyl-carrier-protein] synthase II: fabF (FIP56_07485).
Step 3: 3-Ketoglutaryl-[acp] methyl ester => 3-Hydroxyglutaryl-[acp] methyl ester. 3-Ketoglutaryl-[acp] methyl ester + NADPH + H+ <=> 3-Hydroxyglutaryl-[acp] methyl ester + NADP+ (R10116, EC 1.1.1.100). Catalysed by 3-oxoacyl-[acyl-carrier protein] reductase: fabG (FIP56_07475).
Step 4: 3-Hydroxyglutaryl-[acp] methyl ester => Enoylglutaryl-[acp] methyl ester. 3-Hydroxyglutaryl-[acp] methyl ester <=> Enoylglutaryl-[acp] methyl ester + H2O (R10117, EC 4.2.1.59). Catalysed by 3-hydroxyacyl-[acyl-carrier-protein] dehydratase: fabZ (FIP56_02440).
Step 5: Enoylglutaryl-[acp] methyl ester => Glutaryl-[acp] methyl ester. Enoylglutaryl-[acp] methyl ester + NADPH + H+ <=> Glutaryl-[acp] methyl ester + NADP+ (R10118, EC 1.3.1.10). Catalysed by enoyl-[acyl-carrier protein] reductase I: FIP56_07025.
Step 6: Glutaryl-[acp] methyl ester => 3-Ketopimeloyl-[acp] methyl ester. Glutaryl-[acp] methyl ester + Malonyl-[acyl-carrier protein] <=> 3-Ketopimeloyl-[acp] methyl ester + CO2 + Acyl-carrier protein (R10119, EC 2.3.1.179). Catalysed by 3-oxoacyl-[acyl-carrier-protein] synthase II: fabF.
Step 7: 3-Ketopimeloyl-[acp] methyl ester => 3-Hydroxypimeloyl-[acp] methyl ester. 3-Ketopimeloyl-[acp] methyl ester + NADPH + H+ <=> 3-Hydroxypimeloyl-[acp] methyl ester + NADP+ (R10120, EC 1.1.1.100). Catalysed by 3-oxoacyl-[acyl-carrier protein] reductase: fabG.
Step 8: 3-Hydroxypimeloyl-[acp] methyl ester => Enoylpimeloyl-[acp] methyl ester. 3-Hydroxypimeloyl-[acp] methyl ester <=> Enoylpimeloyl-[acp] methyl ester + H2O (R10121, EC 4.2.1.59). Catalysed by 3-hydroxyacyl-[acyl-carrier-protein] dehydratase: fabZ.
Step 9: Enoylpimeloyl-[acp] methyl ester => Pimeloyl-[acyl-carrier protein] methyl ester. Enoylpimeloyl-[acp] methyl ester + NADPH + H+ <=> Pimeloyl-[acyl-carrier protein] methyl ester + NADP+ (R10122, EC 1.3.1.10). Catalysed by enoyl-[acyl-carrier protein] reductase I: FIP56_07025.
Step 10: Pimeloyl-[acyl-carrier protein] methyl ester => Pimeloyl-[acyl-carrier protein]. Reaction R09725. No gene is listed for this step.

[Reaction sequence 9 (genes listed for only part of it)]
Step 1: GTP => 2,5-Diamino-6-(5-phospho-D-ribosylamino)pyrimidin-4(3H)-one. GTP + 4 H2O <=> Formate + 2,5-Diamino-6-(5-phospho-D-ribosylamino)pyrimidin-4(3H)-one + 2 Orthophosphate (R00425, EC 3.5.4.25). Catalysed by 3,4-dihydroxy 2-butanone 4-phosphate synthase / GTP cyclohydrolase II: ribB (FIP56_00485).
Step 2: 2,5-Diamino-6-(5-phospho-D-ribosylamino)pyrimidin-4(3H)-one => 5-Amino-6-(5'-phosphoribosylamino)uracil. 2,5-Diamino-6-(5-phospho-D-ribosylamino)pyrimidin-4(3H)-one + H2O <=> 5-Amino-6-(5'-phosphoribosylamino)uracil + Ammonia (R03459, EC 3.5.4.26). Catalysed by diaminohydroxyphosphoribosylaminopyrimidine deaminase / 5-amino-6-(5-phosphoribosylamino)uracil reductase: ribD (FIP56_00495).
Step 3: 5-Amino-6-(5'-phosphoribosylamino)uracil => 5-Amino-6-(5'-phospho-D-ribitylamino)uracil. 5-Amino-6-(5'-phospho-D-ribitylamino)uracil + NADP+ <=> 5-Amino-6-(5'-phosphoribosylamino)uracil + NADPH + H+ (R03458, EC 1.1.1.193). Catalysed by diaminohydroxyphosphoribosylaminopyrimidine deaminase / 5-amino-6-(5-phosphoribosylamino)uracil reductase: ribD.
Step 4: 5-Amino-6-(5'-phospho-D-ribitylamino)uracil => 5-Amino-6-(1-D-ribitylamino)uracil. Reaction R07280. No gene is listed for this step.
Step 5: New starting compound: D-Ribulose 5-phosphate => L-3,4-Dihydroxybutan-2-one 4-phosphate. D-Ribulose 5-phosphate <=> L-3,4-Dihydroxybutan-2-one 4-phosphate + Formate (R07281, EC 4.1.99.12). Catalysed by 3,4-dihydroxy 2-butanone 4-phosphate synthase / GTP cyclohydrolase II: ribB.
Step 6: 5-Amino-6-(1-D-ribitylamino)uracil + L-3,4-Dihydroxybutan-2-one 4-phosphate => 6,7-Dimethyl-8-(D-ribityl)lumazine. 5-Amino-6-(1-D-ribitylamino)uracil + L-3,4-Dihydroxybutan-2-one 4-phosphate <=> 6,7-Dimethyl-8-(D-ribityl)lumazine + 2 H2O + Orthophosphate (R04457, EC 2.5.1.78). Catalysed by 6,7-dimethyl-8-ribityllumazine synthase: FIP56_00480.
Step 7: 6,7-Dimethyl-8-(D-ribityl)lumazine => Riboflavin. 2 6,7-Dimethyl-8-(D-ribityl)lumazine <=> Riboflavin + 5-Amino-6-(1-D-ribitylamino)uracil (R00066, EC 2.5.1.9). Catalysed by riboflavin synthase: FIP56_00490.
Step 8: Riboflavin => FMN. ATP + Riboflavin <=> ADP + FMN (R00549, EC 2.7.1.26). Catalysed by riboflavin kinase / FMN adenylyltransferase: ribF (FIP56_02255).
Step 9: FMN => FAD. ATP + FMN <=> Diphosphate + FAD (R00161, EC 2.7.7.2). Catalysed by riboflavin kinase / FMN adenylyltransferase: ribF.

[Reaction sequence 10 (genes listed for only part of it)]
Step 1: Chorismate <=> 4-Hydroxybenzoate. 4-Hydroxybenzoate + Pyruvate <=> Chorismate (R01302, EC 4.1.3.40). Catalysed by chorismate lyase: FIP56_01955.
Step 2: 4-Hydroxybenzoate + all-trans-Polyprenyl diphosphate => 4-Hydroxy-3-polyprenylbenzoate. all-trans-Polyprenyl diphosphate + 4-Hydroxybenzoate <=> 4-Hydroxy-3-polyprenylbenzoate + Diphosphate (R05000, EC 2.5.1.39). Catalysed by 4-hydroxybenzoate polyprenyltransferase: FIP56_01950.
Step 3: 4-Hydroxy-3-polyprenylbenzoate => 2-Polyprenylphenol. Reaction R04985. No gene is listed for this step.
Step 4: 2-Polyprenylphenol => 2-Polyprenyl-6-hydroxyphenol. 2-Polyprenylphenol + NADPH + H+ + Oxygen <=> 2-Polyprenyl-6-hydroxyphenol + NADP+ + H2O (R08768, EC 1.14.13.240). Catalysed by 2-polyprenylphenol 6-hydroxylase: FIP56_07085.
Step 5: 2-Polyprenyl-6-hydroxyphenol => 2-Polyprenyl-6-methoxyphenol. 2-Polyprenyl-6-hydroxyphenol + S-Adenosyl-L-methionine <=> 2-Polyprenyl-6-methoxyphenol + S-Adenosyl-L-homocysteine (R08769, EC 2.1.1.222). Catalysed by 2-polyprenyl-6-hydroxyphenyl methylase / 3-demethylubiquinone-9 3-methyltransferase: ubiG (FIP56_01685).
Step 6: 2-Polyprenyl-6-methoxyphenol => 2-Methoxy-6-all-trans-polyprenyl-1,4-benzoquinol. 2-Polyprenyl-6-methoxyphenol + Oxygen <=> 2-Methoxy-6-all-trans-polyprenyl-1,4-benzoquinol + H2O (R12658, EC 1.14.13.-). Catalysed by 2-octaprenyl-6-methoxyphenol hydroxylase: FIP56_07090.
Step 7: 2-Methoxy-6-all-trans-polyprenyl-1,4-benzoquinol => 5-Methoxy-2-methyl-3-(all-trans-polyprenyl)benzene-1,4-diol. S-Adenosyl-L-methionine + 2-Methoxy-6-all-trans-polyprenyl-1,4-benzoquinol <=> S-Adenosyl-L-homocysteine + 5-Methoxy-2-methyl-3-(all-trans-polyprenyl)benzene-1,4-diol (R09737, EC 2.1.1.201). Catalysed by demethylmenaquinone methyltransferase / 2-methoxy-6-polyprenyl-1,4-benzoquinol methylase: ubiE (FIP56_02350).
Step 8: 5-Methoxy-2-methyl-3-(all-trans-polyprenyl)benzene-1,4-diol => 3-Demethylubiquinol. 5-Methoxy-2-methyl-3-(all-trans-polyprenyl)benzene-1,4-diol + Reduced acceptor + Oxygen <=> 3-Demethylubiquinol + Acceptor + H2O (R12067, EC 1.14.99.60). Catalysed by 3-demethoxyubiquinol 3-hydroxylase: coq7 (FIP56_05075).
Step 9: 3-Demethylubiquinol => Ubiquinol. S-Adenosyl-L-methionine + 3-Demethylubiquinol <=> S-Adenosyl-L-homocysteine + Ubiquinol (R12657, EC 2.1.1.64). Catalysed by 2-polyprenyl-6-hydroxyphenyl methylase / 3-demethylubiquinone-9 3-methyltransferase: ubiG.

[Reaction sequence 11 (genes listed for only part of it)]
Step 1: GTP => 2,5-Diamino-6-(5-phospho-D-ribosylamino)pyrimidin-4(3H)-one. Reaction R00425 (ribB), as in step 1 of reaction sequence 9.
Step 2: 2,5-Diamino-6-(5-phospho-D-ribosylamino)pyrimidin-4(3H)-one => Dihydroneopterin phosphate. Reaction R11072. No gene is listed for this step.
Step 3: Dihydroneopterin phosphate => 7,8-Dihydroneopterin. Reaction R04621. No gene is listed for this step.
Step 4: 7,8-Dihydroneopterin => 6-(Hydroxymethyl)-7,8-dihydropterin. 7,8-Dihydroneopterin <=> Glycolaldehyde + 6-(Hydroxymethyl)-7,8-dihydropterin (R03504, EC 4.1.2.25). Catalysed by 7,8-dihydroneopterin aldolase/epimerase/oxygenase: FIP56_05220.
Step 5: 6-(Hydroxymethyl)-7,8-dihydropterin => 6-Hydroxymethyl-7,8-dihydropterin diphosphate. ATP + 6-(Hydroxymethyl)-7,8-dihydropterin <=> AMP + 6-Hydroxymethyl-7,8-dihydropterin diphosphate (R03503, EC 2.7.6.3). Catalysed by 2-amino-4-hydroxy-6-hydroxymethyldihydropteridine diphosphokinase / dihydropteroate synthase: folP (FIP56_05215).
Step 6: From the product of step 4: 6-(Hydroxymethyl)-7,8-dihydropterin => Dihydropteroate. 6-(Hydroxymethyl)-7,8-dihydropterin + 4-Aminobenzoate <=> Dihydropteroate + H2O (R03066, EC 2.5.1.15). Catalysed by 2-amino-4-hydroxy-6-hydroxymethyldihydropteridine diphosphokinase / dihydropteroate synthase: folP.
Step 7: From the product of step 5: 6-Hydroxymethyl-7,8-dihydropterin diphosphate => Dihydropteroate. 6-Hydroxymethyl-7,8-dihydropterin diphosphate + 4-Aminobenzoate <=> Diphosphate + Dihydropteroate (R03067, EC 2.5.1.15). Catalysed by 2-amino-4-hydroxy-6-hydroxymethyldihydropteridine diphosphokinase / dihydropteroate synthase: folP.
Step 8: Dihydropteroate => Dihydrofolate. ATP + Dihydropteroate + L-Glutamate <=> ADP + Orthophosphate + Dihydrofolate (R02237, EC 6.3.2.12, 6.3.2.17). Catalysed by dihydrofolate synthase / folylpolyglutamate synthase: FIP56_01415.
Step 9: Dihydrofolate <=> Tetrahydrofolate. Tetrahydrofolate + NAD+ <=> Dihydrofolate + NADH + H+ (R00936, EC 1.5.1.3). Catalysed by dihydrofolate reductase: FIP56_01120. Alternatively: Tetrahydrofolate + NADP+ <=> Dihydrofolate + NADPH + H+ (R00939, EC 1.5.1.3). Catalysed by dihydrofolate reductase: FIP56_01120.

[Reaction sequence 12]
Step 1: L-Glutamine => Carbamoyl phosphate. 2 ATP + L-Glutamine + HCO3- + H2O <=> 2 ADP + Orthophosphate + L-Glutamate + Carbamoyl phosphate (R00575, EC 6.3.5.5). Catalysed by carbamoyl-phosphate synthase large subunit: carB (FIP56_00080); carbamoyl-phosphate synthase small subunit: carA (FIP56_00085).
Step 2: Carbamoyl phosphate => N-Carbamoyl-L-aspartate. Carbamoyl phosphate + L-Aspartate <=> Orthophosphate + N-Carbamoyl-L-aspartate (R01397, EC 2.1.3.2). Catalysed by aspartate carbamoyltransferase catalytic subunit: pyrB (FIP56_00075).
Step 3: N-Carbamoyl-L-aspartate => (S)-Dihydroorotate. (S)-Dihydroorotate + H2O <=> N-Carbamoyl-L-aspartate (R01993, EC 3.5.2.3). Catalysed by dihydroorotase: FIP56_00100.
Step 4: (S)-Dihydroorotate => Orotate. (S)-Dihydroorotate + Quinone <=> Orotate + Hydroquinone (R01868, EC 1.3.5.2). Catalysed by dihydroorotate dehydrogenase: FIP56_00160.
Step 5: Orotate + 5-Phospho-alpha-D-ribose 1-diphosphate => Orotidine 5'-phosphate. Orotidine 5'-phosphate + Diphosphate <=> Orotate + 5-Phospho-alpha-D-ribose 1-diphosphate (R01870, EC 2.4.2.10). Catalysed by orotate phosphoribosyltransferase: pyrE (FIP56_08095).
Step 6: Orotidine 5'-phosphate => UMP. Orotidine 5'-phosphate <=> UMP + CO2 (R00965, EC 4.1.1.23). Catalysed by orotidine-5'-phosphate decarboxylase: pyrF (FIP56_00150).

[Reaction sequence 13 (genes listed for only part of it)]
Step 1: L-Aspartate => Iminoaspartate. L-Aspartate + Oxygen <=> Iminoaspartate + Hydrogen peroxide (R00481, EC 1.4.3.16). Catalysed by L-aspartate oxidase: nadB (FIP56_06375).
Step 2: Iminoaspartate => Quinolinate. Quinolinate + 2 H2O + Orthophosphate <=> Iminoaspartate + Glycerone phosphate (R04292, EC 2.5.1.72). Catalysed by quinolinate synthase: nadA (FIP56_06385).
Step 3: Quinolinate => Nicotinate D-ribonucleotide. Nicotinate D-ribonucleotide + Diphosphate + CO2 <=> Quinolinate + 5-Phospho-alpha-D-ribose 1-diphosphate (R03348, EC 2.4.2.19). Catalysed by nicotinate-nucleotide pyrophosphorylase (carboxylating): nadC (FIP56_06380).
Step 4: Nicotinate D-ribonucleotide => Deamino-NAD+. Reaction R03005. No gene is listed for this step.
Step 5: Deamino-NAD+ => NAD+. ATP + Deamino-NAD+ + Ammonia <=> AMP + Diphosphate + NAD+ (R00189, EC 6.3.1.5). Catalysed by NAD+ synthase: nadE (FIP56_03745).

[Reaction sequence 14 (genes listed for only part of it)]
Step 1: L-Valine <=> 3-Methyl-2-oxobutanoic acid. L-Valine + 2-Oxoglutarate <=> 3-Methyl-2-oxobutanoic acid + L-Glutamate (R01214, EC 2.6.1.42). Catalysed by branched-chain amino acid aminotransferase: FIP56_00220.
Step 2: 3-Methyl-2-oxobutanoic acid => 2-Dehydropantoate. 5,10-Methylenetetrahydrofolate + 3-Methyl-2-oxobutanoic acid + H2O <=> Tetrahydrofolate + 2-Dehydropantoate (R01226, EC 2.1.2.11). Catalysed by 3-methyl-2-oxobutanoate hydroxymethyltransferase: panB (FIP56_07540).
Step 3: 2-Dehydropantoate => (R)-Pantoate. Reaction R02472. No gene is listed for this step.
Step 4: New starting compound: L-Aspartate => beta-Alanine. L-Aspartate <=> beta-Alanine + CO2 (R00489, EC 4.1.1.11). Catalysed by aspartate 1-decarboxylase: FIP56_07550.
Step 5: (R)-Pantoate + beta-Alanine => Pantothenate. ATP + (R)-Pantoate + beta-Alanine <=> AMP + Diphosphate + Pantothenate (R02473, EC 6.3.2.1). Catalysed by pantoate--beta-alanine ligase: panC (FIP56_07545).

[Reaction sequence 15 (genes listed for only part of it)]
Step 1: Tetrahydrofolate => 5,10-Methylenetetrahydrofolate. 5,10-Methylenetetrahydrofolate + Glycine + H2O <=> Tetrahydrofolate + L-Serine (R00945, EC 2.1.2.1). Catalysed by glycine hydroxymethyltransferase: FIP56_03840.
Step 2: 5,10-Methylenetetrahydrofolate <=> 5,10-Methenyltetrahydrofolate. 5,10-Methylenetetrahydrofolate + NADP+ <=> 5,10-Methenyltetrahydrofolate + NADPH (R01220, EC 1.5.1.5). Catalysed by methylenetetrahydrofolate dehydrogenase (NADP+) / methenyltetrahydrofolate cyclohydrolase: folD (FIP56_02105).
Step 3: 5,10-Methenyltetrahydrofolate <=> 10-Formyltetrahydrofolate. 5,10-Methenyltetrahydrofolate + H2O <=> 10-Formyltetrahydrofolate + H+ (R01655, EC 3.5.4.9). Catalysed by methylenetetrahydrofolate dehydrogenase (NADP+) / methenyltetrahydrofolate cyclohydrolase: folD.
Step 4: 10-Formyltetrahydrofolate => Tetrahydrofolate. Reaction R00943. No gene is listed for this step.

[Further reactions]
- Demethylmenaquinol => Menaquinol. Demethylmenaquinol + S-Adenosyl-L-methionine <=> Menaquinol + S-Adenosyl-L-homocysteine (R09736, EC 2.1.1.163). Catalysed by demethylmenaquinone methyltransferase / 2-methoxy-6-polyprenyl-1,4-benzoquinol methylase: ubiE.
- Coproporphyrin III => Fe-coproporphyrin III. Fe-coproporphyrin III + 2 H+ <=> Coproporphyrin III + Fe2+ (R11329, EC 4.99.1.9). Catalysed by protoporphyrin/coproporphyrin ferrochelatase: FIP56_04975.
- D-Fructose 6-phosphate => D-Mannose 6-phosphate. D-Mannose 6-phosphate <=> D-Fructose 6-phosphate (R00772, EC 5.3.1.8). Catalysed by mannose-6-phosphate isomerase: FIP56_02065.
- D-Glucose 1-phosphate => UDP-glucose. UTP + D-Glucose 1-phosphate <=> Diphosphate + UDP-glucose (R00289, EC 2.7.7.9). Catalysed by UTP--glucose-1-phosphate uridylyltransferase: galU (FIP56_04775).
- 2-Oxo-3-hydroxy-4-phosphobutanoate <=> O-Phospho-4-hydroxy-L-threonine. O-Phospho-4-hydroxy-L-threonine + 2-Oxoglutarate <=> 2-Oxo-3-hydroxy-4-phosphobutanoate + L-Glutamate (R05085, EC 2.6.1.52). Catalysed by phosphoserine aminotransferase: serC (FIP56_06075).
- Thiamine => Thiamin diphosphate. ATP + Thiamine <=> AMP + Thiamin diphosphate (R00619, EC 2.7.6.2). Catalysed by thiamine pyrophosphokinase: FIP56_05885.
- 6-Amino-6-deoxyfutalosine => Dehypoxanthine futalosine. 6-Amino-6-deoxyfutalosine + H2O <=> Dehypoxanthine futalosine + Adenine (R10668, EC 3.2.2.30). Catalysed by adenosylhomocysteine/aminodeoxyfutalosine nucleosidase: FIP56_08370.
- 8-Amino-7-(carboxyamino)nonanoate => Dethiobiotin. 8-Amino-7-(carboxyamino)nonanoate + ATP <=> Dethiobiotin + ADP + Orthophosphate (R12934, EC 6.3.3.3). Catalysed by dethiobiotin synthetase: bioD.
- Fe-coproporphyrin III => Heme. Fe-coproporphyrin III + 2 S-Adenosyl-L-methionine <=> Heme + 2 CO2 + 2 5'-Deoxyadenosine + 2 L-Methionine (R12002, EC 1.3.98.6). Catalysed by AdoMet-dependent heme synthase: FIP56_06300.
- D-Ribose 5-phosphate + D-Glyceraldehyde 3-phosphate + L-Glutamine => Pyridoxal phosphate. D-Ribose 5-phosphate + D-Glyceraldehyde 3-phosphate + L-Glutamine <=> Pyridoxal phosphate + L-Glutamate + 3 H2O + Orthophosphate (R10089, EC 4.3.3.6). Catalysed by pyridoxal 5'-phosphate synthase pdxS subunit: pdxS (FIP56_03440); pyridoxal 5'-phosphate synthase pdxT subunit: pdxT (FIP56_03445).
- Chorismate => 4-Amino-4-deoxychorismate. Chorismate + L-Glutamine <=> 4-Amino-4-deoxychorismate + L-Glutamate (R01716, EC 2.6.1.85). Catalysed by para-aminobenzoate synthetase / 4-amino-4-deoxychorismate lyase: FIP56_05230.
- 4-Amino-4-deoxychorismate => 4-Aminobenzoate. 4-Amino-4-deoxychorismate <=> 4-Aminobenzoate + Pyruvate (R05553, EC 4.1.3.38). Catalysed by para-aminobenzoate synthetase / 4-amino-4-deoxychorismate lyase: FIP56_05230.
- Phylloquinone => Phylloquinol. Phylloquinone + NADH + H+ <=> Phylloquinol + NAD+ (R03816, EC 1.6.5.2). Catalysed by NAD(P)H dehydrogenase (quinone): wrbA (FIP56_00890).
- Heme => Heme O. Heme + H2O + trans,trans-Farnesyl diphosphate <=> Heme O + Diphosphate (R07411, EC 2.5.1.141). Catalysed by heme o synthase: cyoE (FIP56_00960).
- GTP => 7,8-Dihydroneopterin 3'-triphosphate. GTP + H2O <=> 7,8-Dihydroneopterin 3'-triphosphate + Formate (R00424, EC 3.5.4.16). Catalysed by GTP cyclohydrolase IA: folE (FIP56_05690).
- Menaquinone => Menaquinol. Menaquinone + H+ + NADH <=> Menaquinol + NAD+ (R02964, EC 1.6.5.2). Catalysed by NAD(P)H dehydrogenase (quinone): wrbA.
- NAD+ => NADP+. ATP + NAD+ <=> ADP + NADP+ (R00104, EC 2.7.1.23). Catalysed by NAD+ kinase: FIP56_07915.
- Dihydrofolate <=> Folate. Dihydrofolate + NAD+ <=> Folate + NADH + H+ (R02235, EC 1.5.1.3). Catalysed by dihydrofolate reductase: FIP56_01120.
- Folate => Tetrahydrofolate. Tetrahydrofolate + 2 NAD+ <=> Folate + 2 NADH + 2 H+ (R00937, EC 1.5.1.3). Catalysed by dihydrofolate reductase: FIP56_01120.
- Tetrahydrofolate <=> THF-L-glutamate. ATP + Tetrahydrofolate + L-Glutamate <=> ADP + Orthophosphate + THF-L-glutamate (R00942, EC 6.3.2.17). Catalysed by dihydrofolate synthase / folylpolyglutamate synthase: FIP56_01415.
- Folate => Tetrahydrofolate. Tetrahydrofolate + 2 NADP+ <=> Folate + 2 NADPH + 2 H+ (R00940, EC 1.5.1.3). Catalysed by dihydrofolate reductase: FIP56_01120.
- Dihydrofolate <=> Folate. Dihydrofolate + NADP+ <=> Folate + NADPH + H+ (R02236, EC 1.5.1.3). Catalysed by dihydrofolate reductase: FIP56_01120.
- Enzyme N6-(dihydrolipoyl)lysine <=> Enzyme N6-(lipoyl)lysine. Enzyme N6-(dihydrolipoyl)lysine + NAD+ <=> Enzyme N6-(lipoyl)lysine + NADH + H+ (R07618, EC 1.8.1.4). Catalysed by dihydrolipoyl dehydrogenase: lpdA (FIP56_08510).
- Pyridoxal <=> Pyridoxal phosphate. ATP + Pyridoxal <=> ADP + Pyridoxal phosphate (R00174, EC 2.7.1.35). Catalysed by pyridoxine kinase: FIP56_00975.
- L-Methionine => S-Adenosyl-L-methionine. Orthophosphate + Diphosphate + S-Adenosyl-L-methionine <=> ATP + L-Methionine + H2O (R00177, EC 2.5.1.6). Catalysed by S-adenosylmethionine synthetase: FIP56_08950.
- Nicotinate => Nicotinate D-ribonucleotide. Nicotinate D-ribonucleotide + Diphosphate + ADP + Orthophosphate <=> Nicotinate + 5-Phospho-alpha-D-ribose 1-diphosphate + ATP + H2O + H+ (R01724, EC 6.3.4.21). Catalysed by nicotinate phosphoribosyltransferase: FIP56_03750.
- Pyridoxine <=> Pyridoxine phosphate. ATP + Pyridoxine <=> ADP + Pyridoxine phosphate (R01909, EC 2.7.1.35). Catalysed by pyridoxine kinase: FIP56_00975.
- L-Cysteine => [Enzyme]-S-sulfanylcysteine. [Enzyme]-cysteine + L-Cysteine <=> [Enzyme]-S-sulfanylcysteine + L-Alanine (R07460, EC 2.8.1.7). Catalysed by cysteine desulfurase: FIP56_03935, FIP56_07855.
- Octanoic acid => [Lipoyl-carrier protein E2]-N6-octanoyl-L-lysine. ATP + Octanoic acid + Lipoyl-carrier protein E2 <=> [Lipoyl-carrier protein E2]-N6-octanoyl-L-lysine + AMP + Diphosphate (R12429, EC 6.3.1.20). Catalysed by lipoate---protein ligase: FIP56_04665.
- 7,8-Dihydrobiopterin => Tetrahydrobiopterin. Tetrahydrobiopterin + NADP+ <=> 7,8-Dihydrobiopterin + NADPH + H+ (R11765, EC 1.5.1.3). Catalysed by dihydrofolate reductase: FIP56_01120.
- THF-polyglutamate <=> THF-polyglutamate. ATP + THF-polyglutamate(n) + L-Glutamate <=> ADP + Orthophosphate + THF-polyglutamate(n+1) (R04241, EC 6.3.2.17). Catalysed by dihydrofolate synthase / folylpolyglutamate synthase: FIP56_01415.

The pathway described above: Biosynthesis of cofactors - Francisella sp. LA112445
KEGG pathway frl01240
Class: Pathway map

[Modules complete in this genome]
- Adenine ribonucleotide biosynthesis, IMP => ADP,ATP (M00049)
- Pyrimidine ribonucleotide biosynthesis, UMP => UDP/UTP,CDP/CTP (M00052)
- Glutathione biosynthesis, glutamate => glutathione (M00118)
- Coenzyme A biosynthesis, pantothenate => CoA (M00120)
- Biotin biosynthesis, pimeloyl-ACP/CoA => biotin (M00123)
- Lipoic acid biosynthesis, plants and bacteria, octanoyl-ACP => dihydrolipoyl-E2/H (M00881)
- Pyridoxal phosphate biosynthesis, R5P + glyceraldehyde-3P + glutamine => pyridoxal-P (M00916)
